Pyrimidine catabolism in Bacillus cereus VD146
Subsystem of AGORA2 Bacillus cereus VD146, a genome-scale metabolic model of Bacillus cereus VD146, version 2.01. It holds 21 reactions and 33 genes.

reaction | equation | compartment | EC | gene rule | PMID
ATP:2-deoxy-5-hydroxymethylcytidine-5-diphosphate phosphotransferase | 2-Deoxy-5-hydroxymethylcytidine-5-diphosphate + ATP <=> 2-Deoxy-5-hydroxymethylcytidine-5-triphosphate + ADP | cytosol | - | WP_016119906.1 | -
Cytosine Deaminase | cytosine + H2O + H+ => Ammonium + uracil | cytosol | 3.5.4.1 | IK1_RS21725 | -
Pyrimidine-Nucleoside Phosphorylase (Uracil) | phosphate + Uridine <=> alpha-D-Ribose 1-phosphate + uracil | cytosol | 2.4.2.2, 2.4.2.3 | WP_002067030.1 or WP_002165965.1 or IK1_RS09230 or IK1_RS19755 | -
pyrimidine nucleoside phosphorylase cytosine | cytosine + alpha-D-Ribose 1-phosphate <=> Cytidine + phosphate | cytosol | 2.4.2.2 | IK1_RS09230 or IK1_RS19755 or WP_002165965.1 or WP_002067030.1 | -
Cytidine Deaminase | Cytidine + H2O + H+ => Ammonium + Uridine | cytosol | 3.5.4.5 | (IK1_RS09235 or WP_016119353.1 or WP_002015184.1 or WP_000358532.1 or IK1_RS20840) or IK1_RS20245 | -
dCTP aminohydrolase (dUMP-forming) | dCTP + 2 H2O => dUMP + Ammonium + Diphosphate | cytosol | - | WP_002015184.1 or WP_000358532.1 or WP_016119353.1 or IK1_RS20840 or IK1_RS09235 | -
5-Nucleotidase (dUMP) | dUMP + H2O => Deoxyuridine + phosphate | cytosol | 3.1.3.5, 3.1.3.89 | IK1_RS19830 | -
NAD dependent dihydoorotic acid dehydrogenase | (S)-dihydroorotate + NAD+ => H+ + NADH + Orotate | cytosol | - | 1053236.3.4487_11.peg or 1053236.3.4488_10.peg | -
Dihydropyrimidinase (5, 6-Dihydrouracil) | 5,6-dihydrouracil + H2O => N-carbamoyl-beta-alaninate + H+ | cytosol | 3.5.2.2 | IK1_RS02065 or IK1_RS10785 or IK1_RS16240 or IK1_RS01730 or IK1_RS12545 | -
DUTP Diphosphatase | dUTP + H2O => dUMP + H+ + Diphosphate | cytosol | 3.6.1.-, 3.6.1.23, 3.6.1.9 | IK1_RS00415 or (IK1_RS12640 or IK1_RS28565 or WP_002030627.1 or IK1_RS07050 or WP_002127632.1 or WP_016121369.1 or WP_002127913.1 or IK1_RS30275) | -
5-Methylcytosine aminohydrolase | 5-Methylcytosine + H2O + H+ => Ammonium + Thymine | cytosol | 3.5.4.1 | IK1_RS21725 | -
5, 6-Dihydrothymine:NAD+ Oxidoreductase | H+ + NADH + Thymine => 5,6-dihydrothymine + NAD+ | cytosol | 1.3.1.1 | WP_002131144.1 or IK1_RS14105 | -
Dihydropyrimidinase (Dihydrothymine) | 5,6-dihydrothymine + H2O => 3-Ureidoisobutyrate + H+ | cytosol | 3.5.2.2 | IK1_RS10785 or IK1_RS02065 or IK1_RS12545 or IK1_RS16240 or IK1_RS01730 | -
5-Nucleotidase (UMP) | H2O + UMP => phosphate + Uridine | cytosol | 3.1.3.5 | IK1_RS19830 | -
5-Nucleotidase (CMP) | CMP + H2O => Cytidine + phosphate | cytosol | 3.1.3.5, 3.1.3.91 | IK1_RS19830 | -
5-Nucleotidase (dTMP) | dTMP + H2O => phosphate + Thymidine | cytosol | 3.1.3.35, 3.1.3.5, 3.1.3.89 | IK1_RS19830 | -
5, 6-Dihydrouracil:NAD+ Oxidoreductase | 5,6-dihydrouracil + NAD+ => H+ + NADH + uracil | cytosol | 1.3.1.1 | IK1_RS14105 or WP_002131144.1 | -
dCMP deaminase irreversible | dCMP + H2O + H+ => dUMP + Ammonium | cytosol | - | IK1_RS20965 | -
Deoxycytidine Deaminase | Deoxycytidine + H2O + H+ => Deoxyuridine + Ammonium | cytosol | 3.5.4.5 | (WP_000358532.1 or WP_002015184.1 or IK1_RS20840 or WP_016119353.1 or IK1_RS09235) or IK1_RS20245 | -
5-Nucleotidase (dCMP) | dCMP + H2O => Deoxycytidine + phosphate | cytosol | 3.1.3.5, 3.1.3.89 | IK1_RS19830 | -
ATP:Deoxycitidine 5-Phosphotransferase | ATP + Deoxycytidine => ADP + dCMP + H+ | cytosol | 2.7.1.74 | WP_002009620.1 | -

Genes: WP_016119906.1, IK1_RS21725, IK1_RS09235, WP_016119353.1, WP_002015184.1, WP_000358532.1, IK1_RS20840, IK1_RS20245, IK1_RS20965, 1053236.3.4487_11.peg, 1053236.3.4488_10.peg, IK1_RS02065, IK1_RS10785, IK1_RS16240, IK1_RS01730, IK1_RS12545, IK1_RS00415, IK1_RS12640, IK1_RS28565, WP_002030627.1, IK1_RS07050, WP_002127632.1, WP_016121369.1, WP_002127913.1, IK1_RS30275, IK1_RS19830, IK1_RS09230, IK1_RS19755, WP_002165965.1, WP_002067030.1, IK1_RS14105, WP_002131144.1, WP_002009620.1